Glutathione metabolism in Bacillus cereus HuB4 4
Subsystem of AGORA2 Bacillus cereus HuB4 4, a genome-scale metabolic model of Bacillus cereus HuB4 4, version 2.01. It holds 8 reactions and 12 genes.

reaction | equation | compartment | EC | gene rule | PMID
Alanyl Aminopeptidase (Cys-Gly) | L-cysteinylglycine + H2O → L-cysteine + Glycine | cytosol | 3.4.11.1, 3.4.11.2, 3.4.11.23, 3.4.13.-, 3.4.13.18 | (WP_000628412.1 or IGM_RS29905 or IGM_RS08275 or IGM_RS00280) or IGM_RS26755 or IGM_RS23060 or IGM_RS13985 | -
Gamma-Glutamylcysteine Synthetase | ATP + L-cysteine + L-glutamate → ADP + gamma-L-Glutamyl-L-cysteine + H+ + phosphate | cytosol | 6.3.2.2 | - | -
Glutathione Synthetase | ATP + gamma-L-Glutamyl-L-cysteine + Glycine → ADP + Reduced glutathione + H+ + phosphate | cytosol | 6.3.2.3 | - | -
Glutathione: 15-HPETE oxidoreductase | 15(S)-HPETE(1-) + 2 Reduced glutathione ⇌ Oxidized glutathione + H2O + (15S)-15-Hydroxy-5,8,11-cis-13-trans-eicosatetraenoate | cytosol | - | WP_000219526.1 | -
Glutathione Peroxidase | 2 Reduced glutathione + Hydrogen peroxide → Oxidized glutathione + 2 H2O | cytosol | 1.11.1.9 | WP_000219526.1 or WP_000219526.1 | -
5-Oxoproline Amidohydrolase (ATP-Hydrolysing) (Ir) | 5-oxoprolinate + ATP + 2 H2O → ADP + L-glutamate + H+ + phosphate | cytosol | 3.5.2.9 | IGM_RS29965 or WP_001209831.1 | -
Gamma-glutamyltransferase | L-cysteinylglycine + L-glutamate → Reduced glutathione + H2O | cytosol | 2.3.2.2 | - | -
trypanothione:hydroperoxide oxidoreductase | N1,N8-Bis(glutathionyl)spermidine + Hydroperoxide ⇌ H2O + ROH + Trypanothione disulfide | cytosol | - | WP_000924420.1 or WP_016097664.1 | -